Microbial metabolism in diverse environments - Brevibacterium linens BS258 (part 2 of 2)
KEGG pathway bly01120
Organism: Brevibacterium linens BS258 (Prokaryotes > Bacteria > Actinomycetota > Brevibacterium)
Genes are placed on KEGG's reference pathway by orthology. The organism may not use every step.

Further reactions
- Oxaloacetate <=> Phosphoenolpyruvate. GTP + Oxaloacetate <=> GDP + Phosphoenolpyruvate + CO2 (R00431, EC 4.1.1.32). Catalysed by phosphoenolpyruvate carboxykinase (GTP): A2T55_15680.
- Oxaloacetate <=> Phosphoenolpyruvate. ITP + Oxaloacetate <=> IDP + Phosphoenolpyruvate + CO2 (R00726, EC 4.1.1.32). Catalysed by phosphoenolpyruvate carboxykinase (GTP): A2T55_15680.
- Adipyl-CoA <=> 5-Carboxy-2-pentenoyl-CoA. Adipyl-CoA + FAD <=> 5-Carboxy-2-pentenoyl-CoA + FADH2 (R06943, EC 1.3.99.-). Catalysed by acyl-CoA dehydrogenase: A2T55_02675.
- L-Glutamate <=> L-Glutamine. 2 L-Glutamate + NADP+ <=> L-Glutamine + 2-Oxoglutarate + NADPH + H+ (R00114, EC 1.4.1.13). Catalysed by glutamate synthase (NADPH) large chain: A2T55_09780; glutamate synthase (NADPH) small chain: gltD.
- L-Glutamate <=> 2-Oxoglutarate. L-Glutamate + NAD+ + H2O <=> 2-Oxoglutarate + Ammonia + NADH + H+ (R00243, EC 1.4.1.2, 1.4.1.3). Catalysed by glutamate dehydrogenase (NAD(P)+): A2T55_11645; glutamate dehydrogenase: A2T55_07230.
- 2-Oxoglutarate <=> Succinyl-CoA. 2-Oxoglutarate + CoA + NAD+ <=> Succinyl-CoA + CO2 + NADH + H+ (R08549, EC 1.2.1.105). Catalysed by dihydrolipoyl dehydrogenase: A2T55_09000; multifunctional 2-oxoglutarate metabolism enzyme: kgd (A2T55_08090).
- 4-Aminobutanoate <=> Succinate semialdehyde. 4-Aminobutanoate + 2-Oxoglutarate <=> Succinate semialdehyde + L-Glutamate (R01648, EC 2.6.1.19). Catalysed by 4-aminobutyrate aminotransferase / (S)-3-amino-2-methylpropionate transaminase / 5-aminovalerate transaminase: A2T55_15145.
- L-Glutamate <=> L-Glutamyl-tRNA(Glu). tRNA(Glu) + L-Glutamate + ATP <=> L-Glutamyl-tRNA(Glu) + Diphosphate + AMP (R05578, EC 6.1.1.17). Catalysed by glutamyl-tRNA synthetase: A2T55_08745, A2T55_12125.
- L-Glutamyl-tRNA(Glu) <=> (S)-4-Amino-5-oxopentanoate. L-Glutamyl-tRNA(Glu) + NADPH + H+ <=> (S)-4-Amino-5-oxopentanoate + tRNA(Glu) + NADP+ (R04109, EC 1.2.1.70). Catalysed by glutamyl-tRNA reductase: A2T55_05520.
- (S)-4-Amino-5-oxopentanoate <=> 5-Aminolevulinate. 5-Aminolevulinate <=> (S)-4-Amino-5-oxopentanoate (R02272, EC 5.4.3.8). Catalysed by glutamate-1-semialdehyde 2,1-aminomutase: A2T55_05540.
- 5-Aminolevulinate <=> Porphobilinogen. 2 5-Aminolevulinate <=> Porphobilinogen + 2 H2O (R00036, EC 4.2.1.24). Catalysed by porphobilinogen synthase: A2T55_05530.
- Hydroxymethylbilane <=> Uroporphyrinogen III. Hydroxymethylbilane <=> Uroporphyrinogen III + H2O (R03165, EC 4.2.1.75). Catalysed by uroporphyrinogen III methyltransferase / synthase: A2T55_05525.
- Uroporphyrinogen III <=> Precorrin 2. 2 S-Adenosyl-L-methionine + Uroporphyrinogen III <=> 2 S-Adenosyl-L-homocysteine + Precorrin 2 (R03194, EC 2.1.1.107). Catalysed by uroporphyrinogen III methyltransferase / synthase: A2T55_05525.
- Isocitrate <=> Glyoxylate. Isocitrate <=> Succinate + Glyoxylate (R00479, EC 4.1.3.1). Catalysed by isocitrate/methylisocitrate lyase: A2T55_02540.
- 3-Phospho-D-glycerate <=> 3-Phosphonooxypyruvate. 3-Phospho-D-glycerate + NAD+ <=> 3-Phosphonooxypyruvate + NADH + H+ (R01513, EC 1.1.1.95). Catalysed by D-3-phosphoglycerate dehydrogenase / 2-oxoglutarate reductase: A2T55_12220.
- D-Fructose 6-phosphate <=> D-Fructose 1,6-bisphosphate. Diphosphate + D-Fructose 6-phosphate <=> Orthophosphate + D-Fructose 1,6-bisphosphate (R00764, EC 2.7.1.90). Catalysed by ATP-dependent phosphofructokinase / diphosphate-dependent phosphofructokinase: A2T55_05855.
- D-Ribose 5-phosphate <=> 5-Phospho-alpha-D-ribose 1-diphosphate. ATP + D-Ribose 5-phosphate <=> AMP + 5-Phospho-alpha-D-ribose 1-diphosphate (R01049, EC 2.7.6.1). Catalysed by ribose-phosphate pyrophosphokinase: A2T55_06330.
- L-Serine <=> O-Acetyl-L-serine. L-Serine + Acetyl-CoA <=> O-Acetyl-L-serine + CoA (R00586, EC 2.3.1.30). Catalysed by serine O-acetyltransferase: A2T55_12350.
- Hydrogen sulfide + O-Acetyl-L-serine <=> Acetate + L-Cysteine. O-Acetyl-L-serine + Hydrogen sulfide <=> L-Cysteine + Acetate (R00897, EC 2.5.1.47). Catalysed by cysteine synthase: A2T55_12355.
- L-Serine <=> 5,10-Methylenetetrahydromethanopterin. L-Serine + 5,6,7,8-Tetrahydromethanopterin <=> 5,10-Methylenetetrahydromethanopterin + Glycine + H2O (R09099, EC 2.1.2.1). Catalysed by glycine hydroxymethyltransferase: A2T55_01315, A2T55_06110.
- 2-Phospho-D-glycerate <=> 3-Phospho-D-glycerate (R01518, EC 5.4.2.11). Catalysed by 2,3-bisphosphoglycerate-dependent phosphoglycerate mutase: A2T55_14975.
- alpha-D-Glucose 6-phosphate <=> beta-D-Fructose 6-phosphate (R02740, EC 5.3.1.9). Catalysed by glucose-6-phosphate isomerase: A2T55_09645.
- Phenol <=> Catechol. Phenol + Oxygen + NADPH + H+ <=> Catechol + NADP+ + H2O (R00815, EC 1.14.13.7). Catalysed by phenol 2-monooxygenase (NADPH): A2T55_04335.
- 3,4-Dihydroxybenzoate <=> 3-Carboxy-cis,cis-muconate. 3,4-Dihydroxybenzoate + Oxygen <=> 3-Carboxy-cis,cis-muconate (R01631, EC 1.13.11.3). Catalysed by protocatechuate 3,4-dioxygenase, alpha subunit: A2T55_04145; protocatechuate 3,4-dioxygenase, beta subunit: A2T55_04150.
- Formate <=> CO2. Formate + NAD+ <=> H+ + CO2 + NADH (R00519, EC 1.17.1.9). Catalysed by formate dehydrogenase major subunit: A2T55_00435, A2T55_00440; formate dehydrogenase iron-sulfur subunit: A2T55_00430.
- 4-Hydroxybenzoate <=> 3,4-Dihydroxybenzoate. 4-Hydroxybenzoate + Oxygen + NADPH + H+ <=> 3,4-Dihydroxybenzoate + NADP+ + H2O (R01298, EC 1.14.13.2). Catalysed by p-hydroxybenzoate 3-monooxygenase: A2T55_04155.
- 2,3-Dihydroxytoluene <=> 2-Hydroxy-6-keto-2,4-heptadienoate. 2,3-Dihydroxytoluene + Oxygen <=> 2-Hydroxy-6-keto-2,4-heptadienoate (R04089, EC 1.13.11.2). Catalysed by catechol 2,3-dioxygenase: A2T55_06690.
- Formaldehyde <=> Formate. Formaldehyde + NAD+ + H2O <=> Formate + NADH + H+ (R00604, EC 1.2.1.46). Catalysed by glutathione-independent formaldehyde dehydrogenase: A2T55_01500.
- S-(Hydroxymethyl)glutathione <=> S-Formylglutathione. S-(Hydroxymethyl)glutathione + NAD+ <=> S-Formylglutathione + NADH + H+ (R06983, EC 1.1.1.284). Catalysed by S-(hydroxymethyl)glutathione dehydrogenase / alcohol dehydrogenase: A2T55_11060.
- 3-Cresol <=> 2,3-Dihydroxytoluene. 3-Cresol + Oxygen + NADPH + H+ <=> 2,3-Dihydroxytoluene + NADP+ + H2O (R03566, EC 1.14.13.7). Catalysed by phenol 2-monooxygenase (NADPH): A2T55_04335.
- 3-Hydroxybenzaldehyde <=> 3-Hydroxybenzoate. 3-Hydroxybenzaldehyde + NAD+ + H2O <=> 3-Hydroxybenzoate + NADH + H+ (R07667, EC 1.2.1.28). Catalysed by benzaldehyde dehydrogenase (NAD): A2T55_04280.
- 4-Hydroxybenzaldehyde <=> 4-Hydroxybenzoate. 4-Hydroxybenzaldehyde + NAD+ + H2O <=> 4-Hydroxybenzoate + NADH + H+ (R01293, EC 1.2.1.28). Catalysed by benzaldehyde dehydrogenase (NAD): A2T55_04280.
- D-Gluconic acid <=> 6-Phospho-D-gluconate. ATP + D-Gluconic acid <=> ADP + 6-Phospho-D-gluconate (R01737, EC 2.7.1.12). Catalysed by gluconokinase: A2T55_13090.
- L-Aspartate 4-semialdehyde <=> (2S,4S)-4-Hydroxy-2,3,4,5-tetrahydrodipicolinate. L-Aspartate 4-semialdehyde + Pyruvate <=> (2S,4S)-4-Hydroxy-2,3,4,5-tetrahydrodipicolinate + H2O (R10147, EC 4.3.3.7). Catalysed by 4-hydroxy-tetrahydrodipicolinate synthase: A2T55_03265, A2T55_11585, A2T55_12515.
- L-2,4-Diaminobutanoate <=> 1,3-Diaminopropane. L-2,4-Diaminobutanoate <=> 1,3-Diaminopropane + CO2 (R07650, EC 4.1.1.86). Catalysed by L-2,4-diaminobutyrate decarboxylase: A2T55_13495.
- 5-Hydroxyectoine <=> (2S,3S)-2-Acetamido-3-hydroxy-4-aminobutyrate. 5-Hydroxyectoine + H2O <=> (2S,3S)-2-Acetamido-3-hydroxy-4-aminobutyrate (R13638, EC 3.5.4.44). Catalysed by ectoine hydrolase: A2T55_10320.
- 2-Oxohept-3-enedioate <=> 2,4-Dihydroxyhept-2-enedioate. 2-Oxohept-3-enedioate + H2O <=> 2,4-Dihydroxyhept-2-enedioate (R04132, EC 4.2.1.-). Catalysed by 2-oxo-hept-3-ene-1,7-dioate hydratase: A2T55_04365.
- 3-Hydroxypimeloyl-CoA <=> 3-Oxopimeloyl-CoA. 3-Hydroxypimeloyl-CoA + NAD+ <=> 3-Oxopimeloyl-CoA + NADH + H+ (R05305, EC 1.1.1.35). Catalysed by 3-hydroxyacyl-CoA dehydrogenase / enoyl-CoA hydratase / 3-hydroxybutyryl-CoA epimerase: A2T55_05090.
- 3-Oxopimeloyl-CoA <=> Glutaryl-CoA. 3-Oxopimeloyl-CoA + CoA <=> Glutaryl-CoA + Acetyl-CoA (R05586, EC 2.3.1.16). Catalysed by acetyl-CoA acyltransferase: A2T55_10810, A2T55_03290.
- Xanthine <=> Urate. Xanthine + NAD+ + H2O <=> Urate + NADH + H+ (R02103, EC 1.17.1.4). Catalysed by xanthine dehydrogenase YagR molybdenum-binding subunit: A2T55_13960; xanthine dehydrogenase YagS FAD-binding subunit: A2T55_13955; xanthine dehydrogenase small subunit: A2T55_04425; xanthine dehydrogenase large subunit: A2T55_04430; xanthine dehydrogenase YagT iron-sulfur-binding subunit: A2T55_13950.
- Urate <=> 5-Hydroxyisourate. Urate + Oxygen + H2O <=> 5-Hydroxyisourate + Hydrogen peroxide (R02106, EC 1.7.3.3). Catalysed by urate oxidase: A2T55_04520.
- 5-Hydroxyisourate <=> 5-Hydroxy-2-oxo-4-ureido-2,5-dihydro-1H-imidazole-5-carboxylate. 5-Hydroxyisourate + H2O <=> 5-Hydroxy-2-oxo-4-ureido-2,5-dihydro-1H-imidazole-5-carboxylate (R06601, EC 3.5.2.17). Catalysed by 5-hydroxyisourate hydrolase: A2T55_04515.
- 5-Hydroxy-2-oxo-4-ureido-2,5-dihydro-1H-imidazole-5-carboxylate <=> (S)-Allantoin. 5-Hydroxy-2-oxo-4-ureido-2,5-dihydro-1H-imidazole-5-carboxylate <=> (S)-Allantoin + CO2 (R06604, EC 4.1.1.97). Catalysed by 2-oxo-4-hydroxy-4-carboxy-5-ureidoimidazoline decarboxylase: A2T55_04510.
- (S)-Allantoin <=> Allantoate. (S)-Allantoin + H2O <=> Allantoate (R02425, EC 3.5.2.5). Catalysed by allantoinase: A2T55_04460.
- Urea <=> HCO3- + Ammonia. Urea + 2 H2O <=> HCO3- + 2 Ammonia (R13420, EC 3.5.1.5). Catalysed by urease subunit alpha: ureC (A2T55_02615); urease subunit beta: A2T55_02610; urease subunit gamma: A2T55_02605.
- Ammonia <=> L-Glutamine. ATP + L-Glutamate + Ammonia <=> ADP + Orthophosphate + L-Glutamine (R00253, EC 6.3.1.2). Catalysed by glutamine synthetase: A2T55_03800, A2T55_08950, A2T55_08965.
- (S)-Ureidoglycine <=> (S)-Ureidoglycolate. (S)-Ureidoglycine + H2O <=> (S)-Ureidoglycolate + Ammonia (R05554, EC 3.5.3.26). Catalysed by (S)-ureidoglycine aminohydrolase: A2T55_04545.
- (S)-Allantoin <=> (R)(-)-Allantoin (R03925, EC 5.1.99.3). Catalysed by allantoin racemase: A2T55_06960.
- 1,3,7-Trimethyluric acid <=> 3,6,8-Trimethylallantoin. 1,3,7-Trimethyluric acid + Oxygen + 2 H2O <=> 3,6,8-Trimethylallantoin + CO2 + Hydrogen peroxide (R07981, EC 1.7.3.3). Catalysed by urate oxidase: A2T55_04520.
- Acrylic acid <=> Propenoyl-CoA. Acetyl-CoA + Acrylic acid <=> Acetate + Propenoyl-CoA (R05509, EC 2.8.3.12). Catalysed by glutaconate CoA-transferase, subunit A: A2T55_02200, A2T55_03210; glutaconate CoA-transferase, subunit B: A2T55_02205, A2T55_03215.
- Acrylic acid <=> Acrylamide. Acrylic acid + Ammonia <=> Acrylamide + H2O (R05551, EC 3.5.1.4). Catalysed by amidase: A2T55_04820, A2T55_09155, A2T55_15935.
- O-Succinyl-L-homoserine + Hydrogen sulfide <=> L-Homocysteine + Succinate (R01288, EC 2.5.1.48). Catalysed by cystathionine gamma-synthase: A2T55_14520.
- Hydrogen sulfide <=> Polysulfide. n Hydrogen sulfide + n Quinone <=> Polysulfide + n Hydroquinone (R10152, EC 1.8.5.4). Catalysed by sulfide:quinone oxidoreductase: A2T55_14185.
- Thiosulfate <=> Sulfite. Thiosulfate + Cyanide ion <=> Sulfite + Thiocyanate (R01931, EC 2.8.1.1). Catalysed by thiosulfate/3-mercaptopyruvate sulfurtransferase: A2T55_07600, A2T55_13120.
- D-Glucose 1-phosphate <=> UDP-glucose. UTP + D-Glucose 1-phosphate <=> Diphosphate + UDP-glucose (R00289, EC 2.7.7.9). Catalysed by UTP--glucose-1-phosphate uridylyltransferase: A2T55_14580.
- UDP-glucose <=> UDP-glucuronate. UDP-glucose + H2O + 2 NAD+ <=> UDP-glucuronate + 2 NADH + 2 H+ (R00286, EC 1.1.1.22). Catalysed by UDPglucose 6-dehydrogenase: A2T55_10225.
- O-Phospho-L-serine <=> L-Serine. O-Phospho-L-serine + H2O <=> L-Serine + Orthophosphate (R00582, EC 3.1.3.3). Catalysed by phosphoserine phosphatase: A2T55_09520.
- (R)-Lactate <=> Pyruvate. (R)-Lactate + NAD+ <=> Pyruvate + NADH + H+ (R00704, EC 1.1.1.28). Catalysed by D-lactate dehydrogenase (quinone): A2T55_02870.
- Ethanol <=> Acetaldehyde. Ethanol + NADP+ <=> Acetaldehyde + NADPH + H+ (R00746, EC 1.1.1.2). Catalysed by alcohol dehydrogenase (NADP+): A2T55_01030.
- Ethanol <=> Acetaldehyde. Ethanol + NAD+ <=> Acetaldehyde + NADH + H+ (R00754, EC 1.1.1.1). Catalysed by S-(hydroxymethyl)glutathione dehydrogenase / alcohol dehydrogenase: A2T55_11060; alcohol dehydrogenase, propanol-preferring: A2T55_05805.
- D-Fructose 1-phosphate <=> Glycerone phosphate. D-Fructose 1-phosphate <=> Glycerone phosphate + D-Glyceraldehyde (R02568, EC 4.1.2.13). Catalysed by fructose-bisphosphate aldolase, class II: A2T55_16250.
- D-Glucose 1-phosphate <=> alpha-D-Glucose. D-Glucose 1-phosphate + H2O <=> alpha-D-Glucose + Orthophosphate (R00947, EC 3.1.3.10). Catalysed by glucose-1-phosphatase: A2T55_12645.
- alpha-D-Glucose <=> beta-D-Glucose (R01602, EC 5.1.3.3). Catalysed by aldose 1-epimerase: A2T55_12095.
- beta-D-Glucose <=> beta-D-Glucose 6-phosphate. ATP + beta-D-Glucose <=> ADP + beta-D-Glucose 6-phosphate (R01600, EC 2.7.1.2). Catalysed by glucokinase: A2T55_03260.
- beta-D-Glucose <=> beta-D-Glucose 6-phosphate. Polyphosphate + beta-D-Glucose <=> Polyphosphate + beta-D-Glucose 6-phosphate (R02187, EC 2.7.1.63). Catalysed by polyphosphate glucokinase: A2T55_08925.
- alpha-D-Glucose <=> alpha-D-Glucose 6-phosphate. ATP + alpha-D-Glucose <=> ADP + alpha-D-Glucose 6-phosphate (R01786, EC 2.7.1.2). Catalysed by glucokinase: A2T55_03260.
- alpha-D-Glucose <=> alpha-D-Glucose 6-phosphate. Polyphosphate + alpha-D-Glucose <=> Polyphosphate + alpha-D-Glucose 6-phosphate (R02189, EC 2.7.1.63). Catalysed by polyphosphate glucokinase: A2T55_08925.
- D-Glucose 1-phosphate <=> alpha-D-Glucose 6-phosphate (R00959, EC 5.4.2.2). Catalysed by phosphoglucomutase: A2T55_02900.
- Pyridoxamine <=> Pyridoxal. Pyridoxamine + H2O + Oxygen <=> Pyridoxal + Ammonia + Hydrogen peroxide (R01710, EC 1.4.3.5). Catalysed by pyridoxamine 5'-phosphate oxidase: A2T55_14635.
- Pyridoxine <=> Pyridoxal. Pyridoxine + Oxygen <=> Pyridoxal + Hydrogen peroxide (R01711, EC 1.4.3.5). Catalysed by pyridoxamine 5'-phosphate oxidase: A2T55_14635.
- L-Homoserine <=> O-Phospho-L-homoserine. ATP + L-Homoserine <=> ADP + O-Phospho-L-homoserine (R01771, EC 2.7.1.39). Catalysed by homoserine kinase: A2T55_08155.
- O-Phospho-L-homoserine <=> L-Threonine. O-Phospho-L-homoserine + H2O <=> L-Threonine + Orthophosphate (R01466, EC 4.2.3.1). Catalysed by threonine synthase: A2T55_08150.
- L-Threonine <=> Glycine. L-Threonine <=> Glycine + Acetaldehyde (R00751, EC 4.1.2.48). Catalysed by threonine aldolase: A2T55_12705.
- L-Homoserine <=> L-Aspartate 4-semialdehyde. L-Homoserine + NAD+ <=> L-Aspartate 4-semialdehyde + NADH + H+ (R01773, EC 1.1.1.3). Catalysed by homoserine dehydrogenase: A2T55_08145.
- L-Homoserine <=> L-Aspartate 4-semialdehyde. L-Homoserine + NADP+ <=> L-Aspartate 4-semialdehyde + NADPH + H+ (R01775, EC 1.1.1.3). Catalysed by homoserine dehydrogenase: A2T55_08145.
- L-Homoserine <=> O-Succinyl-L-homoserine. Succinyl-CoA + L-Homoserine <=> CoA + O-Succinyl-L-homoserine (R01777, EC 2.3.1.46). Catalysed by homoserine O-acetyltransferase/O-succinyltransferase: A2T55_09440.
- N-Succinyl-LL-2,6-diaminoheptanedioate <=> LL-2,6-Diaminoheptanedioate. N-Succinyl-LL-2,6-diaminoheptanedioate + H2O <=> Succinate + LL-2,6-Diaminoheptanedioate (R02734, EC 3.5.1.18). Catalysed by succinyl-diaminopimelate desuccinylase: A2T55_07880.
- LL-2,6-Diaminoheptanedioate <=> meso-2,6-Diaminoheptanedioate (R02735, EC 5.1.1.7). Catalysed by diaminopimelate epimerase: A2T55_11470.
- meso-2,6-Diaminoheptanedioate <=> L-Lysine. meso-2,6-Diaminoheptanedioate <=> L-Lysine + CO2 (R00451, EC 4.1.1.20). Catalysed by diaminopimelate decarboxylase: A2T55_08140, A2T55_15125.
- 2-Carboxy-2,5-dihydro-5-oxofuran-2-acetate <=> 3-Carboxy-cis,cis-muconate (R03307, EC 5.5.1.2). Catalysed by 3-carboxy-cis,cis-muconate cycloisomerase: A2T55_04140.
- 2-Carboxy-2,5-dihydro-5-oxofuran-2-acetate <=> 2-Oxo-2,3-dihydrofuran-5-acetate. 2-Carboxy-2,5-dihydro-5-oxofuran-2-acetate <=> 2-Oxo-2,3-dihydrofuran-5-acetate + CO2 (R03470, EC 4.1.1.44). Catalysed by 3-oxoadipate enol-lactonase / 4-carboxymuconolactone decarboxylase: A2T55_04135, A2T55_07795.
- D-Allose 6-phosphate <=> D-Allulose 6-phosphate (R09030, EC 5.3.1.6). Catalysed by ribose 5-phosphate isomerase B: A2T55_08335.
- 3-Hydroxy-3-(4-methylpent-3-en-1-yl)glutaryl-CoA <=> 7-Methyl-3-oxo-6-octenoyl-CoA. 3-Hydroxy-3-(4-methylpent-3-en-1-yl)glutaryl-CoA <=> 7-Methyl-3-oxo-6-octenoyl-CoA + Acetate (R08090, EC 4.1.3.4). Catalysed by hydroxymethylglutaryl-CoA lyase: A2T55_00225, A2T55_01625.
- 7-Methyl-3-oxo-6-octenoyl-CoA <=> 5-Methylhex-4-enoyl-CoA + Acetyl-CoA. 7-Methyl-3-oxo-6-octenoyl-CoA + CoA <=> 5-Methylhex-4-enoyl-CoA + Acetyl-CoA (R08091, EC 2.3.1.16). Catalysed by acetyl-CoA acyltransferase: A2T55_10810, A2T55_03290.
- (2E)-5-Methylhexa-2,4-dienoyl-CoA <=> 3-Hydroxy-5-methylhex-4-enoyl-CoA. (2E)-5-Methylhexa-2,4-dienoyl-CoA + H2O <=> 3-Hydroxy-5-methylhex-4-enoyl-CoA (R08093, EC 4.2.1.17). Catalysed by enoyl-CoA hydratase: A2T55_06155; 3-hydroxyacyl-CoA dehydrogenase / enoyl-CoA hydratase / 3-hydroxybutyryl-CoA epimerase: A2T55_05090.
- 3-Hydroxy-5-methylhex-4-enoyl-CoA <=> 5-Methyl-3-oxo-4-hexenoyl-CoA. 3-Hydroxy-5-methylhex-4-enoyl-CoA + NAD+ <=> 5-Methyl-3-oxo-4-hexenoyl-CoA + NADH + H+ (R08094, EC 1.1.1.35). Catalysed by 3-hydroxyacyl-CoA dehydrogenase / enoyl-CoA hydratase / 3-hydroxybutyryl-CoA epimerase: A2T55_05090.
- 5-Methyl-3-oxo-4-hexenoyl-CoA <=> 3-Methylcrotonyl-CoA. 5-Methyl-3-oxo-4-hexenoyl-CoA + CoA <=> 3-Methylcrotonyl-CoA + Acetyl-CoA (R08095, EC 2.3.1.16). Catalysed by acetyl-CoA acyltransferase: A2T55_10810, A2T55_03290.
- 4-Hydroxyphenylglyoxylate <=> 4-Hydroxybenzaldehyde. 4-Hydroxyphenylglyoxylate <=> 4-Hydroxybenzaldehyde + CO2 (R02672, EC 4.1.1.7). Catalysed by benzoylformate decarboxylase: A2T55_12290.
- O-Phospho-L-serine <=> 3-Phosphonooxypyruvate. O-Phospho-L-serine + 2-Oxoglutarate <=> 3-Phosphonooxypyruvate + L-Glutamate (R04173, EC 2.6.1.52). Catalysed by phosphoserine aminotransferase: A2T55_14640.
- 2,3,4,5-Tetrahydrodipicolinate <=> (2S,4S)-4-Hydroxy-2,3,4,5-tetrahydrodipicolinate. 2,3,4,5-Tetrahydrodipicolinate + NAD+ + H2O <=> (2S,4S)-4-Hydroxy-2,3,4,5-tetrahydrodipicolinate + NADH + H+ (R04198, EC 1.17.1.8). Catalysed by 4-hydroxy-tetrahydrodipicolinate reductase: A2T55_11625.
- 2,3,4,5-Tetrahydrodipicolinate <=> (2S,4S)-4-Hydroxy-2,3,4,5-tetrahydrodipicolinate. 2,3,4,5-Tetrahydrodipicolinate + NADP+ + H2O <=> (2S,4S)-4-Hydroxy-2,3,4,5-tetrahydrodipicolinate + NADPH + H+ (R04199, EC 1.17.1.8). Catalysed by 4-hydroxy-tetrahydrodipicolinate reductase: A2T55_11625.
- 2,3,4,5-Tetrahydrodipicolinate <=> N-Succinyl-2-L-amino-6-oxoheptanedioate. Succinyl-CoA + 2,3,4,5-Tetrahydrodipicolinate + H2O <=> CoA + N-Succinyl-2-L-amino-6-oxoheptanedioate (R04365, EC 2.3.1.117). Catalysed by 2,3,4,5-tetrahydropyridine-2,6-dicarboxylate N-succinyltransferase: A2T55_07875.
- N-Succinyl-LL-2,6-diaminoheptanedioate <=> N-Succinyl-2-L-amino-6-oxoheptanedioate. N-Succinyl-LL-2,6-diaminoheptanedioate + 2-Oxoglutarate <=> N-Succinyl-2-L-amino-6-oxoheptanedioate + L-Glutamate (R04475, EC 2.6.1.17). Catalysed by acetylornithine/N-succinyldiaminopimelate aminotransferase: argD (A2T55_11095); N-succinyldiaminopimelate aminotransferase: A2T55_08050.
- 3-Sulfocatechol <=> 2-Hydroxymuconate. 3-Sulfocatechol + Oxygen + H2O <=> 2-Hydroxymuconate + Sulfite (R07795, EC 1.13.11.2). Catalysed by catechol 2,3-dioxygenase: A2T55_06690.
- Chloroacetaldehyde <=> Chloroacetic acid. Chloroacetaldehyde + NAD+ + H2O <=> Chloroacetic acid + NADH + H+ (R05286, EC 1.2.1.3). Catalysed by aldehyde dehydrogenase (NAD+): A2T55_03695, A2T55_06735, A2T55_14780.
- trans-3-Chloro-2-propene-1-ol <=> trans-3-Chloroallyl aldehyde. trans-3-Chloro-2-propene-1-ol + NAD+ <=> trans-3-Chloroallyl aldehyde + NADH + H+ (R05233, EC 1.1.1.1). Catalysed by S-(hydroxymethyl)glutathione dehydrogenase / alcohol dehydrogenase: A2T55_11060; alcohol dehydrogenase, propanol-preferring: A2T55_05805.
- trans-3-Chloroallyl aldehyde <=> trans-3-Chloroacrylic acid. trans-3-Chloroallyl aldehyde + H2O <=> trans-3-Chloroacrylic acid + 2 H+ (R05237, EC 1.2.1.3). Catalysed by aldehyde dehydrogenase (NAD+): A2T55_03695, A2T55_06735, A2T55_14780.
- cis-3-Chloro-2-propene-1-ol <=> cis-3-Chloroallyl aldehyde. cis-3-Chloro-2-propene-1-ol + NAD+ <=> cis-3-Chloroallyl aldehyde + NADH + H+ (R05234, EC 1.1.1.1). Catalysed by S-(hydroxymethyl)glutathione dehydrogenase / alcohol dehydrogenase: A2T55_11060; alcohol dehydrogenase, propanol-preferring: A2T55_05805.
- cis-3-Chloroallyl aldehyde <=> cis-3-Chloroacrylic acid. cis-3-Chloroallyl aldehyde + H2O <=> cis-3-Chloroacrylic acid + 2 H+ (R05238, EC 1.2.1.3). Catalysed by aldehyde dehydrogenase (NAD+): A2T55_03695, A2T55_06735, A2T55_14780.
- 3-Vinylcatechol <=> 2-Hydroxy-6-oxoocta-2,4,7-trienoate. 3-Vinylcatechol + Oxygen <=> 2-Hydroxy-6-oxoocta-2,4,7-trienoate (R05404, EC 1.13.11.2). Catalysed by catechol 2,3-dioxygenase: A2T55_06690.
- Phenylacetaldehyde <=> Phenylacetic acid. Phenylacetaldehyde + NAD+ + H2O <=> Phenylacetic acid + NADH + H+ (R02536, EC 1.2.1.39). Catalysed by phenylacetaldehyde dehydrogenase: A2T55_11065.
- Benzoylacetyl-CoA <=> Benzoyl-CoA. Benzoylacetyl-CoA + CoA <=> Benzoyl-CoA + Acetyl-CoA (R05506, EC 2.3.1.16). Catalysed by acetyl-CoA acyltransferase: A2T55_10810, A2T55_03290.
- Phenylpropanoate <=> cis-3-(Carboxy-ethyl)-3,5-cyclo-hexadiene-1,2-diol. Phenylpropanoate + Oxygen + NADH + H+ <=> cis-3-(Carboxy-ethyl)-3,5-cyclo-hexadiene-1,2-diol + NAD+ (R06782, EC 1.14.12.19). Catalysed by 3-phenylpropionate/trans-cinnamate dioxygenase ferredoxin reductase component: A2T55_02920, A2T55_06725, A2T55_08545; 3-phenylpropionate/trans-cinnamate dioxygenase ferredoxin component: A2T55_09585.
- 4-Chlorocatechol <=> 5-Chloro-2-hydroxymuconic semialdehyde. 4-Chlorocatechol + Oxygen <=> 5-Chloro-2-hydroxymuconic semialdehyde (R05406, EC 1.13.11.2). Catalysed by catechol 2,3-dioxygenase: A2T55_06690.
- 1-Hydroxymethylnaphthalene <=> 1-Naphthaldehyde. 1-Hydroxymethylnaphthalene + NAD+ <=> 1-Naphthaldehyde + NADH + H+ (R06917, EC 1.1.1.1). Catalysed by S-(hydroxymethyl)glutathione dehydrogenase / alcohol dehydrogenase: A2T55_11060; alcohol dehydrogenase, propanol-preferring: A2T55_05805.
- (2-Naphthyl)methanol <=> 2-Naphthaldehyde. (2-Naphthyl)methanol + NAD+ <=> 2-Naphthaldehyde + NADH + H+ (R06927, EC 1.1.1.1). Catalysed by S-(hydroxymethyl)glutathione dehydrogenase / alcohol dehydrogenase: A2T55_11060; alcohol dehydrogenase, propanol-preferring: A2T55_05805.
- 2-Phenylacetamide <=> Phenylacetic acid. 2-Phenylacetamide + H2O <=> Phenylacetic acid + Ammonia (R02540, EC 3.5.1.4). Catalysed by amidase: A2T55_04820, A2T55_09155, A2T55_15935.
- Phenylacetonitrile <=> Phenylacetic acid. Phenylacetonitrile + 2 H2O <=> Phenylacetic acid + Ammonia (R07855, EC 3.5.5.1). Catalysed by nitrilase: A2T55_01845.
- alpha-Oxo-benzeneacetic acid <=> Benzaldehyde. alpha-Oxo-benzeneacetic acid <=> Benzaldehyde + CO2 (R01764, EC 4.1.1.7). Catalysed by benzoylformate decarboxylase: A2T55_12290.
- Benzonitrile <=> Benzoate. Benzonitrile + 2 H2O <=> Benzoate + Ammonia (R05591, EC 3.5.5.1). Catalysed by nitrilase: A2T55_01845.
- Benzamide <=> Benzoate. Benzamide + H2O <=> Benzoate + Ammonia (R05590, EC 3.5.1.4). Catalysed by amidase: A2T55_04820, A2T55_09155, A2T55_15935.
- Links (R)-(+)-Citronellal and Citronellate. (R)-(+)-Citronellal + NAD+ + H2O <=> Citronellate + NADH + H+ (R08087, EC 1.2.1.-). Catalysed by citronellol/citronellal dehydrogenase: A2T55_02235.
- Citronellyl-CoA <=> Geranoyl-CoA. Citronellyl-CoA + Acceptor <=> Geranoyl-CoA + Reduced acceptor (R08089, EC 1.3.99.-). Catalysed by citronellyl-CoA dehydrogenase: A2T55_02990.
- Links (S)-(-)-Citronellal and Citronellate. (S)-(-)-Citronellal + NAD+ + H2O <=> Citronellate + NADH + H+ (R08096, EC 1.2.1.-). Catalysed by citronellol/citronellal dehydrogenase: A2T55_02235.
- Links beta-Citronellol and (R)-(+)-Citronellal. beta-Citronellol + NAD+ <=> (R)-(+)-Citronellal + NADH + H+ (R10125, EC 1.1.1.-). Catalysed by citronellol/citronellal dehydrogenase: A2T55_02235.
- Links (-)-Citronellol and (S)-(-)-Citronellal. (-)-Citronellol + NAD+ <=> (S)-(-)-Citronellal + NADH + H+ (R10126, EC 1.1.1.-). Catalysed by citronellol/citronellal dehydrogenase: A2T55_02235.
- Methanesulfonic acid <=> Sulfite. Methanesulfonic acid + Reduced FMN + Oxygen <=> FMN + Sulfite + H2O + Formaldehyde (R10206, EC 1.14.14.34, 1.14.14.5). Catalysed by FMN reductase: A2T55_01670, A2T55_12340, A2T55_14255.
- 2-Aminoethylphosphonate <=> Phosphonoacetaldehyde. 2-Aminoethylphosphonate + Oxygen + H2O <=> Phosphonoacetaldehyde + Ammonia + Hydrogen peroxide (R13389, EC 1.5.3.27). Catalysed by 2-(methylaminoethyl)phosphonate oxidase: A2T55_01785.
- 3,24-Dioxocholest-4-en-26-oyl-CoA <=> 3-Oxochol-4-en-24-oyl-CoA. 3,24-Dioxocholest-4-en-26-oyl-CoA + CoA <=> 3-Oxochol-4-en-24-oyl-CoA + Propanoyl-CoA (R13467, EC 2.3.1.16). Catalysed by acetyl-CoA acyltransferase: A2T55_10810, A2T55_03290.
- 3,22-Dioxochol-4-en-24-oyl-CoA <=> 3-Oxopregnene-20-carboxyl-CoA. 3,22-Dioxochol-4-en-24-oyl-CoA + CoA <=> 3-Oxopregnene-20-carboxyl-CoA + Acetyl-CoA (R13471, EC 2.3.1.16). Catalysed by acetyl-CoA acyltransferase: A2T55_10810, A2T55_03290.
- (2E)-3-[(3aS,4S,5R,7aS)-5-Hydroxy-7a-methyl-1-oxooctahydro-1H-inden-4-yl]prop-2-enoyl-CoA <=> 3-[(3aS,4S,5R,7aS)-5-Hydroxy-7a-methyl-1-oxooctahydro-1H-inden-4-yl]-3-hydroxypropanoyl-CoA. (2E)-3-[(3aS,4S,5R,7aS)-5-Hydroxy-7a-methyl-1-oxooctahydro-1H-inden-4-yl]prop-2-enoyl-CoA + H2O <=> 3-[(3aS,4S,5R,7aS)-5-Hydroxy-7a-methyl-1-oxooctahydro-1H-inden-4-yl]-3-hydroxypropanoyl-CoA (R13477, EC 4.2.1.-). Catalysed by enoyl-CoA hydratase: A2T55_17095.
- 3-[(3aS,4S,5R,7aS)-5-Hydroxy-7a-methyl-1-oxooctahydro-1H-inden-4-yl]-3-oxopropanoyl-CoA <=> (3aS,4S,5R,7aS)-5-Hydroxy-7a-methyl-1-oxooctahydro-1H-indene-4-carboxyl-CoA + Acetyl-CoA. 3-[(3aS,4S,5R,7aS)-5-Hydroxy-7a-methyl-1-oxooctahydro-1H-inden-4-yl]-3-oxopropanoyl-CoA + CoA <=> (3aS,4S,5R,7aS)-5-Hydroxy-7a-methyl-1-oxooctahydro-1H-indene-4-carboxyl-CoA + Acetyl-CoA (R13479, EC 2.3.1.16). Catalysed by acetyl-CoA acyltransferase: A2T55_10810, A2T55_03290.
- 9-Carboxy-6-methyl-3,7-dioxononanoyl-CoA <=> 7-Carboxy-4-methyl-5-oxoheptanoyl-CoA. 9-Carboxy-6-methyl-3,7-dioxononanoyl-CoA + CoA <=> 7-Carboxy-4-methyl-5-oxoheptanoyl-CoA + Acetyl-CoA (R13483, EC 2.3.1.16). Catalysed by acetyl-CoA acyltransferase: A2T55_10810, A2T55_03290.

Other genes on the map
- A2T55_03280: carnitine dehydratase [K01796; EC 5.1.99.4]
- A2T55_06720: ferredoxin [K04755]
- A2T55_04745: dimethyl sulfone monooxygenase SfnG [K17228; EC 1.14.14.35]

Modules complete in this genome
- Ectoine biosynthesis, aspartate => ectoine (M00033)
- Pentose phosphate pathway, non-oxidative phase, fructose-6P => ribose-5P (M00007)
- Methylcitrate cycle (M00982)
